batch_ecHMR2 (SysBioChalmers/EnzymeConstrained_humanModels): Reactions with no subsystem (part 9 of 10)
Organism: Homo sapiens
1834 reactions.

reaction | equation | compartment | EC | gene rule | PMID
(No1) | 1D-myo-inositol-1,4-bisphosphate [cytosol] + H2O [cytosol] + 3.33467e-07 prot_P49441 [peroxisome] => 1D-myo-inositol-4-phosphate [cytosol] + Pi [cytosol] | several | - | - | -
(No1) | 1D-myo-inositol-1,3,4-trisphosphate [cytosol] + ATP [cytosol] + 1.38889e-05 prot_Q13572 [peroxisome] => 1D-myo-inositol-1,3,4,5-tetrakisphosphate [cytosol] + ADP [cytosol] | several | - | - | -
(No1) | 1D-myo-inositol-1,3,4,5-tetrakisphosphate [cytosol] + H2O [cytosol] + 3.33467e-07 prot_Q9UNW1 [peroxisome] => D-myo-inositol-1,4,5-trisphosphate [cytosol] + Pi [cytosol] | several | - | - | -
(No1) | ATP [cytosol] + D-myo-inositol-1,4,5-trisphosphate [cytosol] + 4.9781e-06 prot_Q8NFU5 [peroxisome] => 1D-myo-inositol-1,4,5,6-tetrakisphosphate [cytosol] + ADP [cytosol] | several | - | - | -
(No1) | 1D-myo-inositol-1,4,5,6-tetrakisphosphate [cytosol] + ATP [cytosol] + 4.9781e-06 prot_Q8NFU5 [peroxisome] => 1D-myo-inositol-1,3,4,5,6-pentakisphosphate [cytosol] + ADP [cytosol] | several | - | - | -
(No1) | 1D-myo-inositol-1,3,4,5,6-pentakisphosphate [cytosol] + ADP [cytosol] + 1.38889e-05 prot_Q13572 [peroxisome] => 1D-myo-inositol-3,4,5,6-tetrakisphosphate [cytosol] + ATP [cytosol] | several | - | - | -
(reversible) (No1) | 1D-myo-inositol-3,4,5,6-tetrakisphosphate [cytosol] + ATP [cytosol] + 1.38889e-05 prot_Q13572 [peroxisome] => 1D-myo-inositol-1,3,4,5,6-pentakisphosphate [cytosol] + ADP [cytosol] | several | - | - | -
(No1) | 1D-myo-inositol-1,3,4,5,6-pentakisphosphate [cytosol] + ATP [cytosol] + 4.9781e-06 prot_Q9H8X2 [peroxisome] => ADP [cytosol] + myo-inositol-hexakisphosphate [cytosol] | several | - | - | -
(No1) | 1D-myo-inositol-1,3,4-trisphosphate [cytosol] + ATP [cytosol] + 1.38889e-05 prot_Q13572 [peroxisome] => 1D-myo-inositol-1,3,4,6-tetrakisphosphate [cytosol] + ADP [cytosol] | several | - | - | -
(No1) | 1D-myo-inositol-1,3,4,6-tetrakisphosphate [cytosol] + ATP [cytosol] + 4.9781e-06 prot_Q8NFU5 [peroxisome] => 1D-myo-inositol-1,3,4,5,6-pentakisphosphate [cytosol] + ADP [cytosol] | several | - | - | -
(No1) | 1D-myo-inositol-1,3,4-trisphosphate [cytosol] + H2O [cytosol] + 3.33467e-07 prot_P49441 [peroxisome] => 1D-myo-inositol-3,4-bisphosphate [cytosol] + Pi [cytosol] | several | - | - | -
(No1) | 1-phosphatidyl-1D-myo-inositol-5-phosphate [cytosol] + ATP [cytosol] + 4.9781e-06 prot_Q8NEB9 [peroxisome] => 1-phosphatidyl-myo-inositol-3,5-bisphosphate [cytosol] + ADP [cytosol] | several | - | - | -
(No1) | 1-phosphatidyl-1D-myo-inositol-5-phosphate [Golgi apparatus] + ATP [Golgi apparatus] + 4.9781e-06 prot_Q8NEB9 [peroxisome] => 1-phosphatidyl-myo-inositol-3,5-bisphosphate [Golgi apparatus] + ADP [Golgi apparatus] | several | - | - | -
(No1) | 1-phosphatidyl-1D-myo-inositol-5-phosphate [endoplasmic reticulum] + ATP [endoplasmic reticulum] + 4.9781e-06 prot_Q8NEB9 [peroxisome] => 1-phosphatidyl-myo-inositol-3,5-bisphosphate [endoplasmic reticulum] + ADP [endoplasmic reticulum] | several | - | - | -
(No1) | 1D-myo-inositol-1,3,4,6-tetrakisphosphate [nucleus] + ATP [nucleus] + 4.9781e-06 prot_Q8NFU5 [peroxisome] => 1D-myo-inositol-1,3,4,5,6-pentakisphosphate [nucleus] + ADP [nucleus] | several | - | - | -
(No1) | H2O [nucleus] + phosphatidylinositol-3,4,5-trisphosphate [nucleus] + 3.33467e-07 prot_P60484 [peroxisome] => phosphatidylinositol-4,5-bisphosphate [nucleus] + Pi [nucleus] | several | - | - | -
(No1) | H2O [nucleus] + phosphatidylinositol-4,5-bisphosphate [nucleus] + 6.31313e-08 prot_Q9NQ66 [peroxisome] => 1,2-diacylglycerol-LD-TAG pool [nucleus] + D-myo-inositol-1,4,5-trisphosphate [nucleus] | several | - | - | -
(No1) | ATP [nucleus] + D-myo-inositol-1,4,5-trisphosphate [nucleus] + 4.9781e-06 prot_Q8NFU5 [peroxisome] => 1D-myo-inositol-1,4,5,6-tetrakisphosphate [nucleus] + ADP [nucleus] | several | - | - | -
(No1) | 1D-myo-inositol-1,4,5,6-tetrakisphosphate [nucleus] + ATP [nucleus] + 4.9781e-06 prot_Q8NFU5 [peroxisome] => 1D-myo-inositol-1,3,4,5,6-pentakisphosphate [nucleus] + ADP [nucleus] | several | - | - | -
(No1) | ATP [nucleus] + D-myo-inositol-1,4,5-trisphosphate [nucleus] + 4.9781e-06 prot_Q8NFU5 [peroxisome] => 1D-myo-inositol-1,3,4,5-tetrakisphosphate [nucleus] + ADP [nucleus] | several | - | - | -
(No1) | 1D-myo-inositol-1,3,4,5-tetrakisphosphate [nucleus] + ATP [nucleus] + 4.9781e-06 prot_Q8NFU5 [peroxisome] => 1D-myo-inositol-1,3,4,5,6-pentakisphosphate [nucleus] + ADP [nucleus] | several | - | - | -
(No1) | 1-phosphatidyl-1D-myo-inositol-4-phosphate [nucleus] + H2O [nucleus] + 6.31313e-08 prot_Q9NQ66 [peroxisome] => 1,2-diacylglycerol-LD-TAG pool [nucleus] + 1D-myo-inositol-1,4-bisphosphate [nucleus] | several | - | - | -
(No1) | 1-phosphatidyl-1D-myo-inositol-5-phosphate [cytosol] + ATP [cytosol] + 4.9781e-06 prot_Q8NEB9 [peroxisome] => ADP [cytosol] + phosphatidylinositol-3,5-bisphosphate [cytosol] | several | - | - | -
(No1) | H2O [nucleus] + PI pool [nucleus] + 6.31313e-08 prot_Q9NQ66 [peroxisome] => 1,2-diacylglycerol-LD-TAG pool [nucleus] + inositol-1-phosphate [nucleus] | several | - | - | -
(No1) | GTP [cytosol] + H2O [cytosol] + 9.57854e-07 prot_Q9NZB8 [peroxisome] => cPMP [cytosol] + PPi [cytosol] | several | - | - | -
(No1) | 10-formyl-THF-glu(7) [extracellular] + H2O [extracellular] + 5.76302e-06 prot_Q92820 [peroxisome] => 10-formyl-THF-glu(6) [extracellular] + glutamate [extracellular] | several | - | - | -
(No1) | 10-formyl-THF-glu(6) [extracellular] + H2O [extracellular] + 5.76302e-06 prot_Q92820 [peroxisome] => 10-formyl-THF-glu(5) [extracellular] + glutamate [extracellular] | several | - | - | -
(No1) | 10-formyl-THF-glu(5) [extracellular] + 4 H2O [extracellular] + 5.76302e-06 prot_Q92820 [peroxisome] => 10-formyl-THF [extracellular] + 4 glutamate [extracellular] | several | - | - | -
(No1) | 10-formyl-THF-glu(7) [lysosome] + H2O [lysosome] + 5.76302e-06 prot_Q92820 [peroxisome] => 10-formyl-THF-glu(6) [lysosome] + glutamate [lysosome] | several | - | - | -
(No1) | 10-formyl-THF-glu(6) [lysosome] + H2O [lysosome] + 5.76302e-06 prot_Q92820 [peroxisome] => 10-formyl-THF-glu(5) [lysosome] + glutamate [lysosome] | several | - | - | -
(No1) | 10-formyl-THF-glu(5) [lysosome] + 4 H2O [lysosome] + 5.76302e-06 prot_Q92820 [peroxisome] => 10-formyl-THF [lysosome] + 4 glutamate [lysosome] | several | - | - | -
(No1) | H2O [extracellular] + heptaglutamyl-folate(DHF) [extracellular] + 5.76302e-06 prot_Q92820 [peroxisome] => glutamate [extracellular] + hexaglutamyl-folate(DHF) [extracellular] | several | - | - | -
(No1) | H2O [extracellular] + hexaglutamyl-folate(DHF) [extracellular] + 5.76302e-06 prot_Q92820 [peroxisome] => glutamate [extracellular] + pentaglutamyl-folate(DHF) [extracellular] | several | - | - | -
(No1) | 4 H2O [extracellular] + pentaglutamyl-folate(DHF) [extracellular] + 5.76302e-06 prot_Q92820 [peroxisome] => dihydrofolate [extracellular] + 4 glutamate [extracellular] | several | - | - | -
(No1) | H2O [lysosome] + heptaglutamyl-folate(DHF) [lysosome] + 5.76302e-06 prot_Q92820 [peroxisome] => glutamate [lysosome] + hexaglutamyl-folate(DHF) [lysosome] | several | - | - | -
(No1) | H2O [lysosome] + hexaglutamyl-folate(DHF) [lysosome] + 5.76302e-06 prot_Q92820 [peroxisome] => glutamate [lysosome] + pentaglutamyl-folate(DHF) [lysosome] | several | - | - | -
(No1) | 4 H2O [lysosome] + pentaglutamyl-folate(DHF) [lysosome] + 5.76302e-06 prot_Q92820 [peroxisome] => dihydrofolate [lysosome] + 4 glutamate [lysosome] | several | - | - | -
(No1) | H2O [extracellular] + heptaglutamyl-folate(THF) [extracellular] + 5.76302e-06 prot_Q92820 [peroxisome] => glutamate [extracellular] + hexaglutamyl-folate(THF) [extracellular] | several | - | - | -
(No1) | H2O [extracellular] + hexaglutamyl-folate(THF) [extracellular] + 5.76302e-06 prot_Q92820 [peroxisome] => glutamate [extracellular] + pentaglutamyl-folate(THF) [extracellular] | several | - | - | -
(No1) | 4 H2O [extracellular] + pentaglutamyl-folate(THF) [extracellular] + 5.76302e-06 prot_Q92820 [peroxisome] => 4 glutamate [extracellular] + THF [extracellular] | several | - | - | -
(No1) | H2O [lysosome] + heptaglutamyl-folate(THF) [lysosome] + 5.76302e-06 prot_Q92820 [peroxisome] => glutamate [lysosome] + hexaglutamyl-folate(THF) [lysosome] | several | - | - | -
(No1) | H2O [lysosome] + hexaglutamyl-folate(THF) [lysosome] + 5.76302e-06 prot_Q92820 [peroxisome] => glutamate [lysosome] + pentaglutamyl-folate(THF) [lysosome] | several | - | - | -
(No1) | 4 H2O [lysosome] + pentaglutamyl-folate(THF) [lysosome] + 5.76302e-06 prot_Q92820 [peroxisome] => 4 glutamate [lysosome] + THF [lysosome] | several | - | - | -
(No1) | 5-formyl-THF [cytosol] + ATP [cytosol] + H+ [cytosol] + 0.000277778 prot_P49914 [peroxisome] => 5,10-methenyl-THF [cytosol] + ADP [cytosol] + Pi [cytosol] | several | - | - | -
(No1) | biocytin [cytosol] + H2O [cytosol] + 1.72533e-06 prot_P43251 [peroxisome] => biotin [cytosol] + lysine [cytosol] | several | - | - | -
(No1) | ATP [cytosol] + biotin [cytosol] + 6.17284e-10 prot_P50747 [peroxisome] => biotinyl-5-AMP [cytosol] + PPi [cytosol] | several | - | - | -
(No1) | apoC-lys [cytosol] + biotinyl-5-AMP [cytosol] + 0.163399 prot_P50747 [peroxisome] => AMP [cytosol] + apoC-lys_btn [cytosol] | several | - | - | -
(No1) | biocytin [nucleus] + H2O [nucleus] + 1.72533e-06 prot_P43251 [peroxisome] => biotin [nucleus] + lysine [nucleus] | several | - | - | -
(No1) | biocytin [extracellular] + H2O [extracellular] + 1.72533e-06 prot_P43251 [peroxisome] => biotin [extracellular] + lysine [extracellular] | several | - | - | -
(No1) | GTP [cytosol] + H2O [cytosol] + 0.0793651 prot_P30793 [peroxisome] => 6-[(1S,2R)-1,2-dihydroxy-3-triphosphooxypropyl]-7,8-dihydropterin [cytosol] + formate [cytosol] | several | - | - | -
(No1) | GTP [nucleus] + H2O [nucleus] + 0.0793651 prot_P30793 [peroxisome] => 6-[(1S,2R)-1,2-dihydroxy-3-triphosphooxypropyl]-7,8-dihydropterin [nucleus] + formate [nucleus] | several | - | - | -
(No1) | 6-[(1S,2R)-1,2-dihydroxy-3-triphosphooxypropyl]-7,8-dihydropterin [nucleus] + 0.00868056 prot_Q03393 [peroxisome] => 6-pyruvoyltetrahydropterin [nucleus] + triphosphate [nucleus] | several | - | - | -
(No1) | 6-pyruvoyltetrahydropterin [nucleus] + 2 H+ [nucleus] + 2 NADPH [nucleus] + 0.000172533 prot_P35270 [peroxisome] => 2 NADP+ [nucleus] + tetrahydrobiopterin [nucleus] | several | - | - | -
(reversible) (No1) | 6-[(1S,2R)-1,2-dihydroxy-3-triphosphooxypropyl]-7,8-dihydropterin [nucleus] + H2O [nucleus] + 0.0793651 prot_P30793 [peroxisome] => 2,5-diamino-6-(5-triphosphoryl-3,4-trihydroxy-2-oxopentyl)-amino-4-oxopyrimidine [nucleus] | several | - | - | -
(No1) | 2,5-diamino-6-(5-triphosphoryl-3,4-trihydroxy-2-oxopentyl)-amino-4-oxopyrimidine [nucleus] + 0.0793651 prot_P30793 [peroxisome] => 6-[(1S,2R)-1,2-dihydroxy-3-triphosphooxypropyl]-7,8-dihydropterin [nucleus] + H2O [nucleus] | several | - | - | -
(No1) | 2,5-diamino-6-(5-triphosphoryl-3,4-trihydroxy-2-oxopentyl)-amino-4-oxopyrimidine [nucleus] + 0.0793651 prot_P30793 [peroxisome] => 2,5-diaminopyrimidine nucleoside triphosphate [nucleus] | several | - | - | -
(No1) | 2,5-diaminopyrimidine nucleoside triphosphate [nucleus] + formate [nucleus] + 0.0793651 prot_P30793 [peroxisome] => formamidopyrimidine nucleoside triphosphate [nucleus] + H2O [nucleus] | several | - | - | -
(reversible) (No1) | formamidopyrimidine nucleoside triphosphate [nucleus] + H2O [nucleus] + 0.0793651 prot_P30793 [peroxisome] => 2,5-diaminopyrimidine nucleoside triphosphate [nucleus] + formate [nucleus] | several | - | - | -
(reversible) (No1) | 2,5-diaminopyrimidine nucleoside triphosphate [nucleus] + 0.0793651 prot_P30793 [peroxisome] => 2,5-diamino-6-(5-triphosphoryl-3,4-trihydroxy-2-oxopentyl)-amino-4-oxopyrimidine [nucleus] | several | - | - | -
(No1) | GTP [cytosol] + H2O [cytosol] + 0.0793651 prot_P30793 [peroxisome] => formamidopyrimidine nucleoside triphosphate [cytosol] | several | - | - | -
(No1) | GTP [nucleus] + H2O [nucleus] + 0.0793651 prot_P30793 [peroxisome] => formamidopyrimidine nucleoside triphosphate [nucleus] | several | - | - | -
(No1) | 2 5-aminolevulinate [cytosol] + 1.72533e-05 prot_P13716 [peroxisome] => 2 H2O [cytosol] + porphobilinogen [cytosol] | several | - | - | -
(No1) | H2O [cytosol] + 4 porphobilinogen [cytosol] + 0.00444444 prot_P08397 [peroxisome] => hydroxymethylbilane [cytosol] + 4 NH3 [cytosol] | several | - | - | -
(No1) | hydroxymethylbilane [cytosol] + 5.55556e-07 prot_P10746 [peroxisome] => H2O [cytosol] + uroporphyrinogen III [cytosol] | several | - | - | -
(No1) | uroporphyrinogen III [cytosol] + 0.000876271 prot_P06132 [peroxisome] => 4 CO2 [cytosol] + coproporphyrinogen III [cytosol] | several | - | - | -
(No1) | coproporphyrinogen III [cytosol] + O2 [cytosol] + 1.73611e-05 prot_P36551 [peroxisome] => 2 CO2 [cytosol] + 2 H2O [cytosol] + protoporphyrinogen IX [cytosol] | several | - | - | -
(No1) | 3 O2 [cytosol] + protoporphyrinogen IX [cytosol] + 4.62963e-05 prot_O43612 [peroxisome] => 3 H2O2 [cytosol] + protoporphyrin [cytosol] | several | - | - | -
(No1) | 3 O2 [mitochondria] + protoporphyrinogen IX [mitochondria] + 4.62963e-05 prot_O43612 [peroxisome] => 3 H2O2 [mitochondria] + protoporphyrin [mitochondria] | several | - | - | -
(No1) | Fe2+ [mitochondria] + protoporphyrin [mitochondria] + 0.000925926 prot_P22830 [peroxisome] => 2 H+ [cytosol] + heme [mitochondria] | several | - | - | -
(No1) | apocytochrome-C [mitochondria] + heme [mitochondria] + 4.14594e-08 prot_P53701 [peroxisome] => cytochrome-C [mitochondria] | several | - | - | -
(No1) | uroporphyrinogen I [cytosol] + 0.000876271 prot_P06132 [peroxisome] => 4 CO2 [cytosol] + coproporphyrinogen I [cytosol] | several | - | - | -
(No1) | ascorbate [extracellular] + 2 Fe3+ [extracellular] + 9.25926e-05 prot_Q53TN4 [peroxisome] => dehydroascorbic acid [extracellular] + 2 Fe2+ [extracellular] + 2 H+ [extracellular] | several | - | - | -
(No1) | NADPH [cytosol] + O2 [cytosol] + retinol [cytosol] + 2.94256e-06 prot_O43174 [peroxisome] => 4-oxoretinol [cytosol] + H+ [cytosol] + H2O [cytosol] + NADP+ [cytosol] | several | - | - | -
(No1) | H2O [cytosol] + retinyl-ester [cytosol] + 1.91571 prot_Q16518 [peroxisome] => 11-cis-retinol [cytosol] + fatty acid-retinol pool [cytosol] | several | - | - | -
(No1) | H+ [cytosol] + NADPH [cytosol] + O2 [cytosol] + retinol [cytosol] + 2.94256e-06 prot_Q9NR63 [peroxisome] => 4-hydroxyvitamin A1 [cytosol] + H2O [cytosol] + NADP+ [cytosol] | several | - | - | -
(No1) | H+ [endoplasmic reticulum] + NADPH [endoplasmic reticulum] + O2 [endoplasmic reticulum] + retinol [endoplasmic reticulum] + 2.94256e-06 prot_Q9NR63 [peroxisome] => 4-hydroxyvitamin A1 [endoplasmic reticulum] + H2O [endoplasmic reticulum] + NADP+ [endoplasmic reticulum] | several | - | - | -
(No1) | H+ [endoplasmic reticulum] + NADPH [endoplasmic reticulum] + O2 [endoplasmic reticulum] + retinal [endoplasmic reticulum] + 2.17865e-05 prot_P05177 [peroxisome] => 4-OH-retinal [endoplasmic reticulum] + H2O [endoplasmic reticulum] + NADP+ [endoplasmic reticulum] | several | - | - | -
(No1) | 9-cis-retinal [cytosol] + H+ [cytosol] + NADPH [cytosol] + O2 [cytosol] + 2.17865e-05 prot_P05177 [peroxisome] => 4-OH-9-cis-retinal [cytosol] + H2O [cytosol] + NADP+ [cytosol] | several | - | - | -
(No1) | 4-OH-9-cis-retinal [cytosol] + NADPH [cytosol] + O2 [cytosol] + 2.17865e-05 prot_P05177 [peroxisome] => 4-oxo-9-cis-retinal [cytosol] + H+ [cytosol] + H2O [cytosol] + NADP+ [cytosol] | several | - | - | -
(No1) | 9-cis-retinal [endoplasmic reticulum] + H+ [endoplasmic reticulum] + NADPH [endoplasmic reticulum] + O2 [endoplasmic reticulum] + 2.17865e-05 prot_P05177 [peroxisome] => 4-OH-9-cis-retinal [endoplasmic reticulum] + H2O [endoplasmic reticulum] + NADP+ [endoplasmic reticulum] | several | - | - | -
(No1) | 4-OH-9-cis-retinal [endoplasmic reticulum] + NADPH [endoplasmic reticulum] + O2 [endoplasmic reticulum] + 2.17865e-05 prot_P05177 [peroxisome] => 4-oxo-9-cis-retinal [endoplasmic reticulum] + H+ [endoplasmic reticulum] + H2O [endoplasmic reticulum] + NADP+ [endoplasmic reticulum] | several | - | - | -
(No1) | 9-cis-retinoate [cytosol] + NADPH [cytosol] + O2 [cytosol] + 2.94256e-06 prot_Q9NR63 [peroxisome] => 4-oxo-9-cis-retinoate [cytosol] + H+ [cytosol] + H2O [cytosol] + NADP+ [cytosol] | several | - | - | -
(No1) | 9-cis-retinoate [endoplasmic reticulum] + NADPH [endoplasmic reticulum] + O2 [endoplasmic reticulum] + 2.94256e-06 prot_Q9NR63 [peroxisome] => 4-oxo-9-cis-retinoate [endoplasmic reticulum] + H+ [endoplasmic reticulum] + H2O [endoplasmic reticulum] + NADP+ [endoplasmic reticulum] | several | - | - | -
(No1) | 13-cis-retinal [endoplasmic reticulum] + H+ [endoplasmic reticulum] + NADPH [endoplasmic reticulum] + O2 [endoplasmic reticulum] + 2.94256e-06 prot_O43174 [peroxisome] => 4-OH-13-cis-retinal [endoplasmic reticulum] + H2O [endoplasmic reticulum] + NADP+ [endoplasmic reticulum] | several | - | - | -
(No1) | 13-cis-retinoate [cytosol] + NADPH [cytosol] + O2 [cytosol] + 2.94256e-06 prot_Q9NR63 [peroxisome] => 4-oxo-13-cis-retinoate [cytosol] + H+ [cytosol] + H2O [cytosol] + NADP+ [cytosol] | several | - | - | -
(No1) | 13-cis-retinoate [endoplasmic reticulum] + NADPH [endoplasmic reticulum] + O2 [endoplasmic reticulum] + 2.94256e-06 prot_Q9NR63 [peroxisome] => 4-oxo-13-cis-retinoate [endoplasmic reticulum] + H+ [endoplasmic reticulum] + H2O [endoplasmic reticulum] + NADP+ [endoplasmic reticulum] | several | - | - | -
(No1) | 13-cis-retinoate [cytosol] + H+ [cytosol] + NADPH [cytosol] + O2 [cytosol] + 2.94256e-06 prot_Q9NR63 [peroxisome] => 5,6-epoxy-13-cis-retinoate [cytosol] + H2O [cytosol] + NADP+ [cytosol] | several | - | - | -
(No1) | 13-cis-retinoate [endoplasmic reticulum] + H+ [endoplasmic reticulum] + NADPH [endoplasmic reticulum] + O2 [endoplasmic reticulum] + 2.94256e-06 prot_Q9NR63 [peroxisome] => 5,6-epoxy-13-cis-retinoate [endoplasmic reticulum] + H2O [endoplasmic reticulum] + NADP+ [endoplasmic reticulum] | several | - | - | -
(No1) | 13-cis-retinoate [cytosol] + H+ [cytosol] + NADPH [cytosol] + O2 [cytosol] + 2.94256e-06 prot_Q9NR63 [peroxisome] => 5,8-epoxy-13-cis-retinoate [cytosol] + H2O [cytosol] + NADP+ [cytosol] | several | - | - | -
(No1) | H+ [cytosol] + NADPH [cytosol] + O2 [cytosol] + retinoate [cytosol] + 2.94256e-06 prot_O43174 [peroxisome] => 4-hydroxy-all-trans-retinoate [cytosol] + H2O [cytosol] + NADP+ [cytosol] | several | - | - | -
(No1) | 4-hydroxy-all-trans-retinoate [cytosol] + NADPH [cytosol] + O2 [cytosol] + 2.94256e-06 prot_Q9NR63 [peroxisome] => 4-oxo-all-trans-retinoate [cytosol] + H+ [cytosol] + H2O [cytosol] + NADP+ [cytosol] | several | - | - | -
(No1) | H+ [endoplasmic reticulum] + NADPH [endoplasmic reticulum] + O2 [endoplasmic reticulum] + retinoate [endoplasmic reticulum] + 2.94256e-06 prot_O43174 [peroxisome] => 4-hydroxy-all-trans-retinoate [endoplasmic reticulum] + H2O [endoplasmic reticulum] + NADP+ [endoplasmic reticulum] | several | - | - | -
(No1) | 4-hydroxy-all-trans-retinoate [endoplasmic reticulum] + NADPH [endoplasmic reticulum] + O2 [endoplasmic reticulum] + 2.94256e-06 prot_Q9NR63 [peroxisome] => 4-oxo-all-trans-retinoate [endoplasmic reticulum] + H+ [endoplasmic reticulum] + H2O [endoplasmic reticulum] + NADP+ [endoplasmic reticulum] | several | - | - | -
(No1) | beta-carotene [cytosol] + O2 [cytosol] + 0.00750751 prot_Q9HAY6 [peroxisome] => 2 retinal [cytosol] | several | - | - | -
(No1) | H+ [cytosol] + NADPH [cytosol] + O2 [cytosol] + retinal [cytosol] + 2.17865e-05 prot_P05177 [peroxisome] => 4-OH-retinal [cytosol] + H2O [cytosol] + NADP+ [cytosol] | several | - | - | -
(No1) | ATP [cytosol] + riboflavin [cytosol] + 3.90137e-05 prot_Q969G6 [peroxisome] => ADP [cytosol] + FMN [cytosol] | several | - | - | -
(No1) | FAD [cytosol] + H+ [cytosol] + NADPH [cytosol] + 4.96032e-05 prot_P30043 [peroxisome] => FADH2 [cytosol] + NADP+ [cytosol] | several | - | - | -
(No1) | 5-hydroxy-L-tryptophan [cytosol] + 0.000414594 prot_P20711 [peroxisome] => CO2 [cytosol] + serotonin [cytosol] | several | - | - | -
(No1) | SAM [cytosol] + serotonin [cytosol] + 0.000462963 prot_O95050 [peroxisome] => N-methylserotonin [cytosol] + SAH [cytosol] | several | - | - | -
(No1) | N-methylserotonin [cytosol] + SAM [cytosol] + 0.000462963 prot_O95050 [peroxisome] => bufotenine [cytosol] + SAH [cytosol] | several | - | - | -
(reversible) (No1) | bufotenine [cytosol] + SAH [cytosol] + 0.000462963 prot_O95050 [peroxisome] => N-methylserotonin [cytosol] + SAM [cytosol] | several | - | - | -
(No1) | 5-hydroxyindoleacetaldehyde [cytosol] + H2O [cytosol] + O2 [cytosol] + 2.57202e-06 prot_Q06278 [peroxisome] => 5-hydroxyindoleacetate [cytosol] + H2O2 [cytosol] | several | - | - | -
(No1) | 5-hydroxyindoleacetate [cytosol] + SAM [cytosol] + 0.000462963 prot_P46597 [peroxisome] => 5-methoxyindoleacetate [cytosol] + SAH [cytosol] | several | - | - | -
(No1) | ATP [cytosol] + thiamin [cytosol] + 0.00295508 prot_Q9H3S4 [peroxisome] => AMP [cytosol] + thiamin-PP [cytosol] | several | - | - | -
(No1) | ATP [cytosol] + thiamin-PP [cytosol] + 0.00295508 prot_Q9H3S4 [peroxisome] => ADP [cytosol] + thiamin-PPP [cytosol] | several | - | - | -
(No1) | H2O [cytosol] + thiamin-PPP [cytosol] + 1.15741e-06 prot_Q9BU02 [peroxisome] => Pi [cytosol] + thiamin-PP [cytosol] | several | - | - | -
(No1) | H2O [cytosol] + thiamin-PP [cytosol] + 1.60751e-05 prot_Q9BSD7 [peroxisome] => Pi [cytosol] + thiamin-P [cytosol] | several | - | - | -
(No1) | ATP [cytosol] + pyridoxamine [cytosol] + 2.18723e-06 prot_O00764 [peroxisome] => ADP [cytosol] + pyridoxamine-phosphate [cytosol] | several | - | - | -
(No1) | H2O [cytosol] + O2 [cytosol] + pyridoxamine-phosphate [cytosol] + 0.000396825 prot_Q9NVS9 [peroxisome] => H2O2 [cytosol] + NH3 [cytosol] + pyridoxal-phosphate [cytosol] | several | - | - | -
(No1) | H2O [cytosol] + O2 [cytosol] + pyridoxamine [cytosol] + 0.000396825 prot_Q9NVS9 [peroxisome] => H2O2 [cytosol] + NH3 [cytosol] + pyridoxal [cytosol] | several | - | - | -
(No1) | ATP [cytosol] + pyridoxal [cytosol] + 2.12044e-06 prot_O00764 [peroxisome] => ADP [cytosol] + pyridoxal-phosphate [cytosol] | several | - | - | -
(No1) | H2O2 [cytosol] + pyridoxal [cytosol] + 0.000396825 prot_Q9NVS9 [peroxisome] => O2 [cytosol] + pyridoxine [cytosol] | several | - | - | -
(No1) | ATP [cytosol] + pyridoxine [cytosol] + 2.27687e-06 prot_O00764 [peroxisome] => ADP [cytosol] + pyridoxine-phosphate [cytosol] | several | - | - | -
(reversible) (No1) | O2 [cytosol] + pyridoxine [cytosol] + 0.000396825 prot_Q9NVS9 [peroxisome] => H2O2 [cytosol] + pyridoxal [cytosol] | several | - | - | -
(No1) | H2O [cytosol] + O2 [cytosol] + pyridoxal [cytosol] + 2.57202e-06 prot_Q06278 [peroxisome] => 4-pyridoxate [cytosol] + H2O2 [cytosol] | several | - | - | -
(No1) | H+ [cytosol] + NADPH [cytosol] + O2 [cytosol] + vitamin D3 [cytosol] + 2.17865e-05 prot_Q6VVX0 [peroxisome] => calcidiol [cytosol] + H2O [cytosol] + NADP+ [cytosol] | several | - | - | -
(No1) | calcidiol [cytosol] + H+ [cytosol] + NADPH [cytosol] + O2 [cytosol] + 4.20875e-06 prot_Q07973 [peroxisome] => (24R)-24,25-dihydroxycalciol [cytosol] + H2O [cytosol] + NADP+ [cytosol] | several | - | - | -
(No1) | (24R)-24,25-dihydroxycalciol [cytosol] + H+ [cytosol] + NADH [cytosol] + O2 [cytosol] + 4.20875e-06 prot_Q07973 [peroxisome] => calcitetrol [cytosol] + H2O [cytosol] + NAD+ [cytosol] | several | - | - | -
(No1) | calcidiol [mitochondria] + H+ [mitochondria] + NADPH [mitochondria] + O2 [mitochondria] + 4.20875e-06 prot_Q07973 [peroxisome] => (24R)-24,25-dihydroxycalciol [mitochondria] + H2O [mitochondria] + NADP+ [mitochondria] | several | - | - | -
(No1) | (24R)-24,25-dihydroxycalciol [mitochondria] + H+ [mitochondria] + NADH [mitochondria] + O2 [mitochondria] + 4.20875e-06 prot_Q07973 [peroxisome] => calcitetrol [mitochondria] + H2O [mitochondria] + NAD+ [mitochondria] | several | - | - | -
(No1) | H+ [mitochondria] + NADPH [mitochondria] + O2 [mitochondria] + vitamin D2 [mitochondria] + 4.20875e-06 prot_Q02318 [peroxisome] => 25-hydroxyvitamin D2 [mitochondria] + H2O [mitochondria] + NADP+ [mitochondria] | several | - | - | -
(No1) | 25-hydroxyvitamin D2 [mitochondria] + H+ [mitochondria] + NADPH [mitochondria] + O2 [mitochondria] + 4.20875e-06 prot_Q07973 [peroxisome] => 24R,25-dihyoxyvitamin D2 [mitochondria] + H2O [mitochondria] + NADP+ [mitochondria] | several | - | - | -
(No1) | 25-hydroxyvitamin D2 [mitochondria] + H+ [mitochondria] + NADPH [mitochondria] + O2 [mitochondria] + 4.20875e-06 prot_O15528 [peroxisome] => 1-alpha,25-dihydroxyvitamin D2 [mitochondria] + H2O [mitochondria] + NADP+ [mitochondria] | several | - | - | -
(No1) | calcidiol [mitochondria] + H+ [mitochondria] + NADPH [mitochondria] + O2 [mitochondria] + 4.20875e-06 prot_O15528 [peroxisome] => calcitriol [mitochondria] + H2O [mitochondria] + NADP+ [mitochondria] | several | - | - | -
(No1) | calcitriol [mitochondria] + H+ [mitochondria] + NADPH [mitochondria] + O2 [mitochondria] + 4.20875e-06 prot_Q07973 [peroxisome] => calcitroic acid [mitochondria] + H2O [mitochondria] + NADP+ [mitochondria] | several | - | - | -
(No1) | calcitriol [mitochondria] + H+ [mitochondria] + NADPH [mitochondria] + O2 [mitochondria] + 4.20875e-06 prot_Q07973 [peroxisome] => calcitetrol [mitochondria] + H2O [mitochondria] + NADP+ [mitochondria] | several | - | - | -
(No1) | (1R,2S)-naphthalene 1,2-oxide [cytosol] + H2O [cytosol] + 5.24109e-06 prot_P07099 [peroxisome] => 1,2-dihydronaphthalene-1,2-diol [cytosol] | several | - | - | -
(No1) | (1S,2R)-naphthalene 1,2-oxide [cytosol] + H2O [cytosol] + 5.24109e-06 prot_P07099 [peroxisome] => 1,2-dihydronaphthalene-1,2-diol [cytosol] | several | - | - | -
(No1) | aflatoxin B1 [cytosol] + H+ [cytosol] + NADPH [cytosol] + O2 [cytosol] + 2.17865e-05 prot_P05177 [peroxisome] => aflatoxin M1 [cytosol] + H2O [cytosol] + NADP+ [cytosol] | several | - | - | -
(No1) | aflatoxin B1 [cytosol] + H+ [cytosol] + NADPH [cytosol] + O2 [cytosol] + 2.17865e-05 prot_P05177 [peroxisome] => aflatoxin B1-endo-8,9-epoxide [cytosol] + H2O [cytosol] + NADP+ [cytosol] | several | - | - | -
(No1) | aflatoxin B1-exo-8,9-epoxide [cytosol] + H2O [cytosol] + 5.24109e-06 prot_P07099 [peroxisome] => aflatoxin B1 diol [cytosol] | several | - | - | -
(No1) | bromobenzene-3,4-oxide [cytosol] + H2O [cytosol] + 5.24109e-06 prot_P07099 [peroxisome] => bromobenzene-3,4-dihydrodiol [cytosol] | several | - | - | -
(No1) | 4-bromophenol [cytosol] + H+ [cytosol] + NADPH [cytosol] + O2 [cytosol] + 2.94256e-06 prot_P05181 [peroxisome] => 4-bromophenol-2,3-epoxide [cytosol] + H2O [cytosol] + NADP+ [cytosol] | several | - | - | -
(No1) | bromobenzene-2,3-oxide [cytosol] + H2O [cytosol] + 5.24109e-06 prot_P07099 [peroxisome] => bromobenzene-2,3-dihydrodiol [cytosol] | several | - | - | -
(No1) | 7,12-dimethylbenz[a]anthracene [cytosol] + H+ [cytosol] + NADPH [cytosol] + O2 [cytosol] + 2.17865e-05 prot_Q16678 [peroxisome] => 1a,11b-dihydro-4,9-dimethylbenz[a]anthra[3,4-b]oxirene [cytosol] + H2O [cytosol] + NADP+ [cytosol] | several | - | - | -
(No1) | 1a,11b-dihydro-4,9-dimethylbenz[a]anthra[3,4-b]oxirene [cytosol] + H2O [cytosol] + 5.24109e-06 prot_P07099 [peroxisome] => trans-3,4-dihydro-3,4-dihydroxy-7,12-dimethylbenz[a]anthracene [cytosol] | several | - | - | -
(No1) | 7,12-dimethylbenz[a]anthracene 5,6-oxide [cytosol] + H2O [cytosol] + 5.24109e-06 prot_P07099 [peroxisome] => trans-5,6-dihydro-5,6-dihydroxy-7,12-dimethylbenz[a]anthracene [cytosol] | several | - | - | -
(No1) | 1-nitronaphthalene-5,6-oxide [cytosol] + H2O [cytosol] + 5.24109e-06 prot_P07099 [peroxisome] => 1-nitro-5,6-dihydroxy-dihydronaphthalene [cytosol] | several | - | - | -
(No1) | 1,2-dibromoethane [cytosol] + H+ [cytosol] + NADPH [cytosol] + O2 [cytosol] + 2.94256e-06 prot_P05181 [peroxisome] => 2-bromoacetaldehyde [cytosol] + H2O [cytosol] + hydrobromic acid [cytosol] + NADP+ [cytosol] | several | - | - | -
(No1) | H+ [cytosol] + NADPH [cytosol] + O2 [cytosol] + PNP [cytosol] + 2.94256e-06 prot_P05181 [peroxisome] => 4-nitrocatechol [cytosol] + H2O [cytosol] + NADP+ [cytosol] | several | - | - | -
(No1) | antipyrine [cytosol] + H+ [cytosol] + NADPH [cytosol] + 0.5 O2 [cytosol] + 2.17865e-05 prot_P33260 [peroxisome] => edaravone [cytosol] + methanol [cytosol] + NADP+ [cytosol] | several | - | - | -
(No1) | H+ [cytosol] + NADPH [cytosol] + O2 [cytosol] + omeprazole [cytosol] + 2.94256e-06 prot_P33261 [peroxisome] => 5-hydroxy-omeprazole [cytosol] + H2O [cytosol] + NADP+ [cytosol] | several | - | - | -
(No1) | H+ [cytosol] + NADPH [cytosol] + O2 [cytosol] + paclitaxel [cytosol] + 2.17865e-05 prot_P10632 [peroxisome] => 6-hydroxypaclitaxel [cytosol] + H2O [cytosol] + NADP+ [cytosol] | several | - | - | -
(No1) | H+ [cytosol] + NADPH [cytosol] + O2 [cytosol] + tolbutamide [cytosol] + 7.32923e-06 prot_P11712 [peroxisome] => 4-hydroxy-tolbutamide [cytosol] + H2O [cytosol] + NADP+ [cytosol] | several | - | - | -
(No1) | H+ [cytosol] + NADPH [cytosol] + nifedipine [cytosol] + O2 [cytosol] + 2.94256e-06 prot_P08684 [peroxisome] => H2O [cytosol] + hydroxy-nifedipine [cytosol] + NADP+ [cytosol] | several | - | - | -
(No1) | ebastine [endoplasmic reticulum] + H+ [endoplasmic reticulum] + NADPH [endoplasmic reticulum] + O2 [endoplasmic reticulum] + 2.17865e-05 prot_Q9HCS2 [peroxisome] => H2O [endoplasmic reticulum] + hydroxylated-ebastine [endoplasmic reticulum] + NADP+ [endoplasmic reticulum] | several | - | - | -
(No1) | H2O [extracellular] + isomaltose [extracellular] + 8.34168e-06 prot_P14410 [peroxisome] => 2 glucose [extracellular] | several | - | - | -
(No1) | H2O [cytosol] + neurotensin [cytosol] + 5.55556e-05 prot_Q9BYT8 [peroxisome] => neurotensin 1-10 [cytosol] + neurotensin 11-13 [cytosol] | several | - | - | -
(No1) | dynorphin A-(1-8) [cytosol] + H2O [cytosol] + 1.55183e-06 prot_P52888 [peroxisome] => dynorphin A-(1-5) [cytosol] + dynorphin A-(6-8) [cytosol] | several | - | - | -
(No1) | 2,3-cyclic-UMP [cytosol] + H2O [cytosol] + 1.64366e-07 prot_P09543 [peroxisome] => 3-UMP [cytosol] | several | - | - | -
(No1) | H2O [cytosol] + neuromedin B [cytosol] + 5.05051e-10 prot_Q5IS74 [peroxisome] => neuromedin B(1-3) [cytosol] + neuromedin B(4-10) [cytosol] | several | - | - | -
(No1) | H2O [cytosol] + TRH [cytosol] + 7.25268e-06 prot_Q9UKU6 [peroxisome] => 5-oxoproline [cytosol] + histidyl-prolinamide [cytosol] | several | - | - | -
(No1) | 5-oxoproline [cytosol] + ATP [cytosol] + 2 H2O [cytosol] + 0.00237417 prot_O14841 [peroxisome] => ADP [cytosol] + glutamate [cytosol] + Pi [cytosol] | several | - | - | -
(No1) | H2O [cytosol] + N-acetyl-seryl-aspartyl-lysyl-proline [cytosol] + 3.65979e-08 prot_P12821 [peroxisome] => lysyl-proline [cytosol] + N-acetyl-seryl-aspartate [cytosol] | several | - | - | -
(No1) | beta-casomorphin [cytosol] + H2O [cytosol] + 4.06108e-08 prot_Q9BYF1 [peroxisome] => beta-casomorphin (1-6) [cytosol] + isoleucine [cytosol] | several | - | - | -
(No1) | H2O [cytosol] + neocasomorphin [cytosol] + 4.06108e-08 prot_Q9BYF1 [peroxisome] => isoleucine [cytosol] + neocasomorphin (1-5) [cytosol] | several | - | - | -
(No1) | apelin-13 [cytosol] + H2O [cytosol] + 4.06108e-08 prot_Q9BYF1 [peroxisome] => apelin-(1-12) [cytosol] + phenylalanine [cytosol] | several | - | - | -
(No1) | phenylalanine [cytosol] + 3.0525e-05 prot_P20711 [peroxisome] => CO2 [cytosol] + phenethylamine [cytosol] | several | - | - | -
(No1) | 2 H+ [cytosol] + H2O [cytosol] + kinetensin [cytosol] + 5.78704e-07 prot_P23946 [peroxisome] => kinetensin 1-7 [cytosol] + leucine [cytosol] + phenylalanine [cytosol] | several | - | - | -
(No1) | H2O [cytosol] + P1,P4-bis(5-guanosyl)-tetraphosphate [cytosol] + 6.45995e-06 prot_P50583 [peroxisome] => GMP [cytosol] + GTP [cytosol] | several | - | - | -
(No1) | apppA [cytosol] + H2O [cytosol] + 6.31313e-05 prot_P49789 [peroxisome] => ADP [cytosol] + AMP [cytosol] | several | - | - | -
(No1) | H2O [cytosol] + oxytocin [cytosol] + 1.73611e-07 prot_P48147 [peroxisome] => glycinamide [cytosol] + 2 H+ [cytosol] + oxytocin 1-8 [cytosol] | several | - | - | -
(No1) | 3-phosphopolynucleotide [cytosol] + H2O [cytosol] + 1.40292e-06 prot_Q96T60 [peroxisome] => Pi [cytosol] + polynucleotide [cytosol] | several | - | - | -
(No1) | 5-phosphopolynucleotide [cytosol] + H2O [cytosol] + 0.0104037 prot_O60942 [peroxisome] => Pi [cytosol] + polynucleotide [cytosol] | several | - | - | -
(No1) | H2O [cytosol] + N-acetyl-O-acetylneuraminate [cytosol] + 0.000155792 prot_Q9HAT2 [peroxisome] => acetate [cytosol] + N-acetylneuraminate [cytosol] | several | - | - | -
(No1) | H2O [cytosol] + N4-(acetyl-beta-D-glucosaminyl)asparagine [cytosol] + 1.73611e-05 prot_P20933 [peroxisome] => aspartate [cytosol] + N-acetyl-beta-D-glucosaminylamine [cytosol] | several | - | - | -
(No1) | 4-N-(n-acetyl-D-glucosaminyl)-protein [cytosol] + H2O [cytosol] + 1.72533e-06 prot_Q96IV0 [peroxisome] => N-acetyl-beta-D-glucosaminylamine [cytosol] + peptide-L-aspartate [cytosol] | several | - | - | -
(No1) | (indol-3-yl)acetamide [cytosol] + H2O [cytosol] + 3.08642e-05 prot_Q6GMR7 [peroxisome] => indoleacetate [cytosol] + NH3 [cytosol] | several | - | - | -
(No1) | H2O [cytosol] + sn-glycero-3-phospho-1-inositol [cytosol] + 6.31313e-08 prot_Q9NZC3 [peroxisome] => inositol [cytosol] + sn-glycerol-3-phosphate [cytosol] | several | - | - | -
(No1) | CDP-diacylglycerol-LD-PI pool [cytosol] + inositol [cytosol] + 5.21159e-05 prot_O14735 [peroxisome] => CMP [cytosol] + PI pool [cytosol] | several | - | - | -
(No1) | ATP [cytosol] + PI pool [cytosol] + 4.9781e-06 prot_Q8NEB9 [peroxisome] => 1-phosphatidyl-1D-myo-inositol-3-phosphate [cytosol] + ADP [cytosol] | several | - | - | -
(No1) | 1-phosphatidyl-1D-myo-inositol-3-phosphate [cytosol] + ATP [cytosol] + 4.9781e-06 prot_Q9Y2I7 [peroxisome] => 1-phosphatidyl-myo-inositol-3,5-bisphosphate [cytosol] + ADP [cytosol] | several | - | - | -
(No1) | inositol [cytosol] + O2 [cytosol] + 3.84734e-05 prot_Q9UGB7 [peroxisome] => glucuronate [cytosol] + H2O [cytosol] | several | - | - | -
(No1) | L-glutaminyl-peptide [cytosol] + 1.26263e-06 prot_Q16769 [peroxisome] => 5-oxoprolyl-peptide [cytosol] + NH3 [cytosol] | several | - | - | -
(No1) | formyl-L-methionyl-peptide [cytosol] + H2O [cytosol] + 1.32275e-07 prot_Q99988 [peroxisome] => formate [cytosol] + methionyl-peptide [cytosol] | several | - | - | -
(No1) | 3-(acyloxy)acyl group of bacterial toxin [cytosol] + 2 H2O [cytosol] + 0.000155792 prot_P28039 [peroxisome] => 3-hydroxyacyl group of bacterial toxin [cytosol] + 2 fatty acid-LD-TG1 pool [cytosol] | several | - | - | -
(No1) | cis-beta-D-glucosyl-2-hydroxycinnamate [cytosol] + H2O [cytosol] + 3.20611e-08 prot_Q9H227 [peroxisome] => cis-2-hydroxycinnamate [cytosol] + glucose [cytosol] | several | - | - | -
(No1) | H+ [mitochondria] + N-acetyl-L-glutamate-5-phosphate [mitochondria] + NADPH [mitochondria] + 6.45995e-07 prot_P54886 [peroxisome] => N-acetyl-L-glutamate 5-semialdehyde [mitochondria] + NADP+ [mitochondria] + Pi [mitochondria] | several | - | - | -